chorismate biosynthesis from 3-dehydroquinate in an organism or community that the file does not name
Subsystem of Generated by homology with MetaCyc database (JunGeng/Microbiota-D3), a genome-scale metabolic model of an organism or community that the file does not name. It holds 4 reactions and 4 genes.

- 3-dehydroquinate <-> 3-dehydroshikimate + H2O in the system. 3-dehydroquinate dehydratase (EC 4.2.1.10), encoded by WP_024854121.1.
- NAD(P)+ + shikimate -> 3-dehydroshikimate + NADH-P-OR-NOP + H+ in the system. shikimate dehydrogenase (EC 1.1.1.282), encoded by WP_024852818.1.
- phosphoenolpyruvate + shikimate 3-phosphate <-> 5-enolpyruvoyl-shikimate 3-phosphate + phosphate in the system. 5-enolpyruvoylshikimate-3-phosphate synthase;3-phosphoshikimate 1-carboxyvinyltransferase (EC 2.5.1.19), encoded by WP_024854430.1.
- 5-enolpyruvoyl-shikimate 3-phosphate -> chorismate + phosphate in the system. chorismate synthase (EC 4.2.3.5), encoded by WP_024852495.1.

Genes: WP_024852495.1, WP_024854121.1, WP_024852818.1, WP_024854430.1